KBase model GCF_000018265.1: Valine, leucine and isoleucine degradation
Organism: Salinispora arenicola CNS-205
25 reactions and 39 genes.
The model file names no subsystems; reactions are grouped by the subsystem or pathway that their identifiers have in BiGG, VMH, KEGG or MetaCyc, so a group may be only a fragment of its pathway.

- NAD + 2-methyl-3-hydroxy-butyryl-CoA ⇌ NADH + H+ + 2-Methylacetoacetyl-CoA in the cytosol. (2S,3S)-3-hydroxy-2-methylbutanoyl-CoA:NAD+ oxidoreductase (EC 1.1.1.178, 1.1.1.35), encoded by SARE_RS19555 and SARE_RS07240 and SARE_RS00845.
- Acetyl-CoA + Propionyl-CoA ⇌ CoA + 2-Methylacetoacetyl-CoA in the cytosol. acetyl-CoA:propanoyl-CoA 2-C-acetyltransferase (EC 2.3.1.16, 2.3.1.9), encoded by SARE_RS07245 and SARE_RS19480 and SARE_RS24400 and SARE_RS13925 and SARE_RS04220 and SARE_RS00730.
- Dihydrolipoamide + Isobutyryl-CoA ⇌ CoA + S-(2-Methylpropionyl)-dihydrolipoamide in the cytosol. 2-methylpropanoyl-CoA:enzyme N6-(dihydrolipoyl)lysine S-(2-methylpropanoyl)transferase (EC 2.3.1.168), encoded by SARE_RS11030 and SARE_RS17330 and SARE_RS00525.
- Lipoamide + 2-Methyl-1-hydroxypropyl-TPP ⇌ TPP + S-(2-Methylpropionyl)-dihydrolipoamide in the cytosol. rxn07431 (EC 1.2.4.4), encoded by SARE_RS11025 and SARE_RS11020 and SARE_RS17620.
- TPP + H+ + 3MOP → CO2 + 2-Methyl-1-hydroxybutyl-TPP in the cytosol. rxn07434 (EC 1.2.4.4), encoded by SARE_RS11025 and SARE_RS11020 and SARE_RS17620.
- Lipoamide + 2-Methyl-1-hydroxybutyl-TPP ⇌ TPP + S-(2-Methylbutanoyl)-dihydrolipoamide-E in the cytosol. rxn07435 (EC 1.2.4.4), encoded by SARE_RS11025 and SARE_RS11020 and SARE_RS17620.
- Lipoamide + 3-Methyl-1-hydroxybutyl-TPP ⇌ TPP + S-(3-Methylbutanoyl)-dihydrolipoamide-E in the cytosol. rxn07433 (EC 1.2.4.4), encoded by SARE_RS11025 and SARE_RS11020 and SARE_RS17620.
- TPP + H+ + 3-Methyl-2-oxobutanoate → CO2 + 2-Methyl-1-hydroxypropyl-TPP in the cytosol. rxn07430 (EC 1.2.4.4), encoded by SARE_RS11025 and SARE_RS11020 and SARE_RS17620.
- TPP + H+ + 4MOP → CO2 + 3-Methyl-1-hydroxybutyl-TPP in the cytosol. rxn07432 (EC 1.2.4.4), encoded by SARE_RS11025 and SARE_RS11020 and SARE_RS17620.
- Dihydrolipoamide + Isovaleryl-CoA ⇌ CoA + S-(3-Methylbutanoyl)-dihydrolipoamide-E in the cytosol. 3-methylbutanoyl-CoA:enzyme N6-(dihydrolipoyl)lysine S-(3-methylbutanoyl)transferase (EC 2.3.1.168), encoded by SARE_RS11030 and SARE_RS17330 and SARE_RS00525.
- Dihydrolipoamide + 2-Methylbutyryl-CoA ⇌ CoA + S-(2-Methylbutanoyl)-dihydrolipoamide-E in the cytosol. (S)-2-methylbutanoyl-CoA:enzyme N6-(dihydrolipoyl)lysine S-(2-methylbutanoyl)transferase (EC 2.3.1.168), encoded by SARE_RS11030 and SARE_RS17330 and SARE_RS00525.
- HMG-CoA ⇌ H2O + 3-Methylglutaconyl-CoA in the cytosol. (S)-3-Hydroxy-3-methylglutaryl-CoA hydro-lyase (trans-3-methylglutaconyl-CoA-forming) (EC 4.2.1.18), encoded by SARE_RS18700.
- ATP + H2CO3 + Dimethylacryloyl-CoA ⇌ ADP + Phosphate + H+ + 3-Methylglutaconyl-CoA in the cytosol. 3-Methylcrotonoyl-CoA:carbon-dioxide ligase (ADP-forming) (EC 6.4.1.4), encoded by (SARE_RS00155 and SARE_RS23285) or (SARE_RS00165 and SARE_RS23280).
- 2-Oxoglutarate + L-Isoleucine ⇌ L-Glutamate + 3MOP in the cytosol. L-Isoleucine:2-oxoglutarate aminotransferase (EC 2.6.1.42), encoded by SARE_RS05595.
- 2-Oxoglutarate + L-Valine ⇌ L-Glutamate + 3-Methyl-2-oxobutanoate in the cytosol. L-Valine:2-oxoglutarate aminotransferase (EC 2.6.1.42, 2.6.1.6), encoded by SARE_RS05595.
- 2-Oxoglutarate + L-Leucine ⇌ L-Glutamate + 4MOP in the cytosol. L-Leucine:2-oxoglutarate aminotransferase (EC 2.6.1.42, 2.6.1.6, 2.6.1.67), encoded by SARE_RS05595.
- H2O + NAD + L-Leucine ⇌ NADH + NH3 + H+ + 4MOP in the cytosol. L-leucine:NAD+ oxidoreductase(deaminating) (EC 1.4.1.9), encoded by SARE_RS00825.
- H2O + NAD + L-Valine ⇌ NADH + NH3 + H+ + 3-Methyl-2-oxobutanoate in the cytosol. L-Valine:NAD+ oxidoreductase(deaminating) (EC 1.4.1.-, 1.4.1.23, 1.4.1.9), encoded by SARE_RS00825.
- H2O + Methacrylyl-CoA ⇌ (S)-3-Hydroxyisobutyryl-CoA in the cytosol. (S)-3-Hydroxyisobutyryl-CoA hydro-lyase (EC 4.2.1.17), encoded by SARE_RS03535 or (SARE_RS03235 and SARE_RS05440 and SARE_RS01405 and SARE_RS00850 and SARE_RS07240 and SARE_RS13905 and SARE_RS16095 and SARE_RS24245).
- 2-methyl-3-hydroxy-butyryl-CoA ⇌ H2O + Tiglyl-CoA in the cytosol. (2S,3S)-3-Hydroxy-2-methylbutanoyl-CoA hydro-liase (EC 4.2.1.17), encoded by SARE_RS03235 and SARE_RS05440 and SARE_RS01405 and SARE_RS00850 and SARE_RS07240 and SARE_RS13905 and SARE_RS16095 and SARE_RS24245.
- FADH2 + Tiglyl-CoA → FAD + H+ + 2-Methylbutyryl-CoA in the cytosol. Branched-chain acyl-CoA dehydrogenase (EC 1.3.99.12), encoded by SARE_RS02440.
- L-methylmalonyl-CoA ⇌ D-methylmalonyl-CoA in the cytosol. Methylmalonyl-CoA epimerase (EC 5.1.99.1), encoded by SARE_RS19490 and SARE_RS10630.
- FADH2 + Dimethylacryloyl-CoA → FAD + H+ + Isovaleryl-CoA in the cytosol. 3-Methylbutanoyl-CoA:(acceptor) 2,3-oxidoreductase (EC 1.3.8.4, 1.3.99.10, 1.3.99.3), encoded by SARE_RS00170 and SARE_RS23290 and SARE_RS23275.
- L-Alanine + 3-Oxo-2-methylpropanoate ⇌ Pyruvate + L-3-Amino-isobutyrate in the cytosol. L-Alanine:3-oxopropanoate aminotransferase (EC 2.6.1.18), encoded by SARE_RS04425.
- L-methylmalonyl-CoA ⇌ Succinyl-CoA in the cytosol. (R)-Methylmalonyl-CoA CoA-carbonylmutase (EC 5.4.99.2), encoded by SARE_RS19470 and SARE_RS03845.